A KEGG organism pathway
Organism: Stenotrophomonas sp. WZN-1 (Prokaryotes > Bacteria > other Gammaproteobacteria > Stenotrophomonas)
Derived from the reference map by orthology, which does not show that the pathway is active here.

## Reaction sequence 1
Step 1: L-Glutamate => L-Glutamyl-tRNA(Glu). tRNA(Glu) + L-Glutamate + ATP <=> L-Glutamyl-tRNA(Glu) + Diphosphate + AMP (R05578, EC 6.1.1.17). Catalysed by glutamyl-tRNA synthetase: CCR98_06440.
Step 2: L-Glutamyl-tRNA(Glu) => (S)-4-Amino-5-oxopentanoate. L-Glutamyl-tRNA(Glu) + NADPH + H+ <=> (S)-4-Amino-5-oxopentanoate + tRNA(Glu) + NADP+ (R04109, EC 1.2.1.70). Catalysed by glutamyl-tRNA reductase: CCR98_03920.
Step 3: (S)-4-Amino-5-oxopentanoate => 5-Aminolevulinate. 5-Aminolevulinate <=> (S)-4-Amino-5-oxopentanoate (R02272, EC 5.4.3.8). Catalysed by glutamate-1-semialdehyde 2,1-aminomutase: hemL (CCR98_17085).
Step 4: 5-Aminolevulinate => Porphobilinogen. 2 5-Aminolevulinate <=> Porphobilinogen + 2 H2O (R00036, EC 4.2.1.24). Catalysed by porphobilinogen synthase: CCR98_19860.
Step 5: Porphobilinogen => Hydroxymethylbilane. 4 Porphobilinogen + H2O <=> Hydroxymethylbilane + 4 Ammonia (R00084, EC 2.5.1.61). Catalysed by hydroxymethylbilane synthase: CCR98_18315.
Step 6: Hydroxymethylbilane => Uroporphyrinogen III. Hydroxymethylbilane <=> Uroporphyrinogen III + H2O (R03165, EC 4.2.1.75). Catalysed by uroporphyrinogen-III synthase: CCR98_00700.
Step 7: Uroporphyrinogen III => Coproporphyrinogen III. Uroporphyrinogen III <=> Coproporphyrinogen III + 4 CO2 (R03197, EC 4.1.1.37). Catalysed by uroporphyrinogen decarboxylase: CCR98_15810.
Step 8: Coproporphyrinogen III => Protoporphyrinogen IX. Coproporphyrinogen III + Oxygen <=> Protoporphyrinogen IX + 2 CO2 + 2 H2O (R03220, EC 1.3.3.3). Catalysed by coproporphyrinogen III oxidase: CCR98_20405. Alternatively: Coproporphyrinogen III + 2 S-Adenosyl-L-methionine <=> Protoporphyrinogen IX + 2 CO2 + 2 L-Methionine + 2 5'-Deoxyadenosine (R06895, EC 1.3.98.3). Catalysed by oxygen-independent coproporphyrinogen III oxidase: hemN (CCR98_07580), CCR98_11860.
Step 9: Protoporphyrinogen IX => Protoporphyrin. Protoporphyrinogen IX + 3 Acceptor <=> Protoporphyrin + 3 Reduced acceptor (R12605, EC 1.3.99.-). Catalysed by protoporphyrinogen IX oxidase: CCR98_06645.
Step 10: Protoporphyrin => Heme. Protoporphyrin + Fe2+ <=> Heme + 2 H+ (R00310, EC 4.98.1.1). Catalysed by protoporphyrin/coproporphyrin ferrochelatase: CCR98_20675.

## Further reactions
  Uroporphyrinogen III => Precorrin 2. 2 S-Adenosyl-L-methionine + Uroporphyrinogen III <=> 2 S-Adenosyl-L-homocysteine + Precorrin 2 (R03194, EC 2.1.1.107). Catalysed by uroporphyrin-III C-methyltransferase: CCR98_00695.
  Hydrogenobyrinate a,c diamide => Cob(II)yrinate a,c diamide. Hydrogenobyrinate a,c diamide + Cobalt ion + ATP + H2O <=> Cob(II)yrinate a,c diamide + Orthophosphate + ADP + H+ (R05227, EC 6.6.1.2). Catalysed by cobaltochelatase CobN: CCR98_11650.
  Cob(II)yrinate a,c diamide => Adenosyl cobyrinate a,c diamide. 2 ATP + 2 Cob(II)yrinate a,c diamide + [Reduced NADPH---hemoprotein reductase] <=> 2 Triphosphate + 2 Adenosyl cobyrinate a,c diamide + [Oxidized NADPH---hemoprotein reductase] (R12184, EC 2.5.1.17). Catalysed by cob(I)alamin adenosyltransferase: CCR98_03690.
  N1-(5-Phospho-alpha-D-ribosyl)-5,6-dimethylbenzimidazole => alpha-Ribazole. N1-(5-Phospho-alpha-D-ribosyl)-5,6-dimethylbenzimidazole + H2O <=> alpha-Ribazole + Orthophosphate (R04594, EC 3.1.3.73). Catalysed by alpha-ribazole phosphatase: CCR98_02645.
  Coproporphyrin III => Fe-coproporphyrin III. Fe-coproporphyrin III + 2 H+ <=> Coproporphyrin III + Fe2+ (R11329, EC 4.99.1.9). Catalysed by protoporphyrin/coproporphyrin ferrochelatase: CCR98_20675.
  Cob(I)yrinate a,c diamide => Adenosyl cobyrinate a,c diamide. Cob(I)yrinate a,c diamide + ATP <=> Adenosyl cobyrinate a,c diamide + Triphosphate (R05220, EC 2.5.1.17). Catalysed by cob(I)alamin adenosyltransferase: CCR98_03690.
  Uroporphyrinogen I => Coproporphyrinogen I. Uroporphyrinogen I <=> Coproporphyrinogen I + 4 CO2 (R04972, EC 4.1.1.37). Catalysed by uroporphyrinogen decarboxylase: CCR98_15810.
  Fe2+ => Fe3+. Oxygen + 4 Fe2+ + 4 H+ <=> 4 Fe3+ + 2 H2O (R00078, EC 1.16.3.1). Catalysed by bacterioferritin: bfr (CCR98_06820), CCR98_15710, bfr (CCR98_19075).
  Heme => Heme O. Heme + H2O + trans,trans-Farnesyl diphosphate <=> Heme O + Diphosphate (R07411, EC 2.5.1.141). Catalysed by heme o synthase: CCR98_01865.
  Heme => Biliverdin-IX-delta + Fe2+. Heme + 3 Reduced acceptor + 3 Oxygen <=> Biliverdin-IX-delta + CO + Fe2+ + 3 Acceptor + 3 H2O (R11816, EC 1.14.99.58). Catalysed by heme oxygenase (biliverdin-IX-beta and delta-forming): CCR98_17210.
  Heme => Biliverdin-IX-beta + Fe2+. Heme + 3 Reduced acceptor + 3 Oxygen <=> Biliverdin-IX-beta + CO + Fe2+ + 3 Acceptor + 3 H2O (R11817, EC 1.14.99.58). Catalysed by heme oxygenase (biliverdin-IX-beta and delta-forming): CCR98_17210.
  Cob(I)alamin => Cobamide coenzyme. ATP + Cob(I)alamin <=> Triphosphate + Cobamide coenzyme (R01492, EC 2.5.1.17). Catalysed by cob(I)alamin adenosyltransferase: CCR98_03690.
  Cobinamide => Adenosyl cobinamide. ATP + Cobinamide <=> Triphosphate + Adenosyl cobinamide (R07268, EC 2.5.1.17). Catalysed by cob(I)alamin adenosyltransferase: CCR98_03690.

## Other genes on the map
  CCR98_01860: heme

Name of this pathway: Porphyrin metabolism - Stenotrophomonas sp. WZN-1
KEGG pathway sten00860
Class: Metabolism > Metabolism of cofactors and vitamins

Porphyrins are a group of chemical compounds with the backbone ring structure consisting of four linked pyrrole units. Metal complexes of porphyrins, as well as those of corrinoids with the one-carbon shorter ring structure, play important biological roles. They include iron-containing heme, magnesium-containing chlorophyll, nickel-containing coenzyme F430 and cobalt-containing cobamide (such as vitamin B12 coenzyme) as shown in this map.

## Modules complete in this genome
  Heme biosynthesis, plants and bacteria, glutamate => heme (M00121)
